AGORA2 Clostridium clostridioforme 90A4: Caffeine metabolism
Organism: Clostridium clostridioforme 90A4
4 reactions and 2 genes.

1. 1,7-dimethylxanthine:oxygen oxidoreductase (17DMXOR)
   H2O + O2 + Paraxanthine => 1,7-Dimethyluric acid + Hydrogen peroxide  (cytosol)
   Genes: WP_002585204.1 or WP_002587002.1

2. 1-methylxanthine:oxygen oxidoreductase (1MXOR)
   1-Methylxanthine + H2O + O2 => 1-Methyluric acid + Hydrogen peroxide  (cytosol)
   Genes: WP_002587002.1 or WP_002585204.1

3. 3,7-dimethylxanthine:oxygen oxidoreductase (37DMXOR)
   3,7-Dimethylxanthine + H2O + O2 => 3,7-Dimethyluric acid + Hydrogen peroxide  (cytosol)
   Genes: WP_002585204.1 or WP_002587002.1

4. 7-methylxanthine:oxygen oxidoreductase (MXOR)
   7-Methylxanthine + H2O + O2 => 7-Methyluric acid + Hydrogen peroxide  (cytosol)
   Genes: WP_002585204.1 or WP_002587002.1